One subsystem of AGORA2 Escherichia coli KTE128, a genome-scale metabolic model of Escherichia coli KTE128, version 2.01: 20 reactions and 23 genes.

1. acetyl-CoA C-acyltransferase (butanoyl-CoA) (r), EC 2.3.1.16
   Acetyl-CoA + Butanoyl-CoA ⇌ 3-Oxohexanoyl-CoA + CoA  (cytosol)
   Genes: (WP_000531919.1 or WIQ_RS11815 or WIQ_RS11245 or WP_000438702.1 or WIQ_RS03685) or (WP_000786526.1 or WIQ_RS11245 or WIQ_RS11815 or WP_000656042.1 or WIQ_RS03685 or WIQ_RS08925)

2. acetyl-CoA C-acyltransferase (hexanoyl-CoA) (r), EC 2.3.1.16
   Acetyl-CoA + Hexanoyl-CoA (n-C6:0CoA) ⇌ 3-Oxooctanoyl-CoA + CoA  (cytosol)
   Genes: WIQ_RS11815 or WIQ_RS11245 or WP_000531919.1 or WP_000438702.1 or WIQ_RS03685

3. acetyl-CoA C-acyltransferase (octanoyl-CoA) (r), EC 2.3.1.16
   Acetyl-CoA + Octanoyl-CoA (n-C8:0CoA) ⇌ 3-Oxodecanoyl-CoA + CoA  (cytosol)
   Genes: WIQ_RS11245 or WIQ_RS11815 or WP_000531919.1 or WIQ_RS03685 or WP_000438702.1

4. acetyl-CoA C-acyltransferase (decanoyl-CoA) (r), EC 2.3.1.16
   Acetyl-CoA + Decanoyl-CoA (n-C10:0CoA) ⇌ 3-Oxododecanoyl-CoA + CoA  (cytosol)
   Genes: WIQ_RS03685 or WP_000438702.1 or WP_000531919.1 or WIQ_RS11815 or WIQ_RS11245

5. acetyl-CoA C-acyltransferase (dodecanoyl-CoA) (r), EC 2.3.1.16
   Acetyl-CoA + Dodecanoyl-CoA (n-C12:0CoA) ⇌ 3-Oxotetradecanoyl-CoA + CoA  (cytosol)
   Genes: WIQ_RS11815 or WIQ_RS11245 or WP_000531919.1 or WIQ_RS03685 or WP_000438702.1

6. acetyl-CoA C-acyltransferase (tetradecanoyl-CoA) (r), EC 2.3.1.16
   Acetyl-CoA + Tetradecanoyl-CoA (n-C14:0CoA) ⇌ 3-oxopalmitoyl-CoA(4-) + CoA  (cytosol)
   Genes: WIQ_RS11245 or WIQ_RS11815 or WP_000531919.1 or WP_000438702.1 or WIQ_RS03685

7. O-Acylcarnitine acylhydrolase
   H2O + O-Acylcarnitine ⇌ R total + L-Carnitine + H+  (cytosol)
   Genes: WP_000815435.1 or WIQ_RS19110

8. crotonobetainyl-CoA: carnitine CoA transferase, EC 2.8.3.21
   L-Carnitine + crotonobetainyl-CoA ⇌ L-Carnitinyl-CoA + crotonobetaine  (cytosol)
   Genes: WIQ_RS23170

9. Butyrobetainyl-CoA conversion to crotonobetainyl-CoA
   gamma-butyrobetainyl-CoA + NAD+ ⇌ crotonobetainyl-CoA + H+ + NADH  (cytosol)

10. Acylcoa Hydrolase, Cis, Cis-11, 14-Eicosadienoyl Coenzyme A
   cis,cis-11,14-eicosadienoyl-CoA + H2O → CoA + Cis,Cis-11,14-Eicosadienoic Acid + H+  (cytosol)
   Genes: WP_000425460.1 or WP_000419039.1 or WIQ_RS12165 or WIQ_RS21230

11. (13Z,16Z)-Docosadi-13,16-enoyl-CoA hydrolase
   (13Z,16Z)-Docosadi-13,16-enoyl-CoA + H2O ⇌ CoA + 13,16-Docosadienoic acid + 2 H+  (cytosol)
   Genes: WP_000425460.1 or WP_000419039.1 or WIQ_RS12165 or WIQ_RS21230

12. fatty-acyl-ACP hydrolase, EC 3.1.2.21
   H2O + Octanoyl-ACP (n-C8:0ACP) → acyl carrier protein + H+ + octanoate (n-C8:0)  (cytosol)
   Genes: WIQ_RS21230 or WIQ_RS12165 or WP_000419039.1 or WP_000425460.1

13. Acetyl Coenzyme A Acp Transacylase, EC 2.3.1.38
   acyl carrier protein + Acetyl-CoA ⇌ Acetyl-ACP + CoA  (cytosol)
   Genes: WIQ_RS17530 and WIQ_RS17510

14. fatty-acyl-ACP hydrolase
   Decanoyl-ACP (n-C10:0ACP) + H2O ⇌ acyl carrier protein + caprate + H+  (cytosol)
   Genes: WIQ_RS21230 or WP_000419039.1 or WIQ_RS12165 or WP_000425460.1

15. Malonyl Coenzyme A-Acp Transacylase, EC 2.3.1.85
   acyl carrier protein + Malonyl-CoA ⇌ CoA + Malonyl-[acyl-carrier protein]  (cytosol)
   Genes: WIQ_RS17525

16. (3S)-3-Hydroxyacyl-CoA:NAD+ oxidoreductase
   (S)-3-Hydroxyacyl-CoA + NAD+ ⇌ 3-Oxoacyl-CoA + H+ + NADH  (cytosol)
   Genes: WIQ_RS03680 or WIQ_RS11250

17. Palmitoyl Coenzyme A Hydrolase, EC 3.1.2.2
   clupanodonyl CoA + H2O → clupanodonic acid + CoA + H+  (cytosol)
   Genes: WIQ_RS21230 or WP_000425460.1 or WP_000419039.1 or WIQ_RS12165

18. Palmitoyl Coenzyme A Hydrolase, EC 3.1.2.2
   11Z,14Z,17Z-Eicosatrienoyl Coenzyme A + H2O → 11,14,17-Eicosatrienoic acid + CoA + H+  (cytosol)
   Genes: WIQ_RS12165 or WP_000419039.1 or WP_000425460.1 or WIQ_RS21230

19. Palmitoyl Coenzyme A Hydrolase, EC 3.1.2.2
   adrenyl coenzyme A + H2O → adrenic acid + CoA + H+  (cytosol)
   Genes: WIQ_RS21230 or WP_000425460.1 or WP_000419039.1 or WIQ_RS12165

20. Palmitoyl-CoA:retinol O-acyltransferase
   O2 + Palmitoyl-CoA (n-C16:0CoA) + All-trans-Retinol → Retinyl Palmitate + CoA + H2O  (cytosol)
   Genes: WP_000086716.1 or WP_000582992.1 or WIQ_RS11465

Subsystem: Fatty acid oxidation